Quorum sensing - Enterobacter cloacae ECNIH4
KEGG pathway ecln02024
Organism: Enterobacter cloacae ECNIH4 (Prokaryotes > Bacteria > Enterobacteria > Enterobacter)
Derived from the reference map by orthology, which does not show that the pathway is active here.
Class: Cellular Processes > Cellular community - prokaryotes

Interactions and regulation (reference wiring, genes placed by orthology):
* Key: -> activation, -| inhibition, => induced expression, =| repressed expression, --- binding, -+- dissociation, ..> indirect effect, -/- lost interaction, ... state change.
* ECNIH4_03770 [qseC] -> ECNIH4_03775 [qseB]; ECNIH4_16155 [kdpE]; ECNIH4_06130 [glrR] (phosphorylation)
* ECNIH4_03775 [qseB] => ECNIH4_08995 [flhD]; ECNIH4_09000 [flhC]
* ECNIH4_06120 [glrK] -> ECNIH4_06130 [glrR] (phosphorylation)
* ECNIH4_05310 [luxS] is linked to R-THMF (relation type not given)
* R-THMF is linked to ECNIH4_03415 [lsrR] (relation type not given)
* ECNIH4_03415 [lsrR] =| ECNIH4_03420 [lsrA]; ECNIH4_03435 [lsrB]; ECNIH4_03430 [lsrD]; ECNIH4_03440 [lsrF]; ECNIH4_03445 [lsrG]; ECNIH4_03410 [lsrK]; ECNIH4_03415 [lsrR]
* ECNIH4_10645 [rpfF] is linked to ECNIH4_10650 [gmr] via cis-2-Dodecenoic acid
* ECNIH4_10650 [gmr] ..> ECNIH4_05500 [bapA]/ECNIH4_12080 [bapA]
* ECNIH4_02040 [crp] => ECNIH4_21295 [zur]

Genes:
* ECNIH4_05310: S-ribosylhomocysteinase [K07173; EC 4.4.1.21]
* hfq (ECNIH4_20770): RNA-binding protein Hfq [K03666]
* ECNIH4_10530: anthranilate synthase component I [K01657; EC 4.1.3.27]
* ECNIH4_15930: phospho-2-dehydro-3-deoxyheptonate aldolase [K01626; EC 2.5.1.54]
* ECNIH4_05900: phospho-2-dehydro-3-deoxyheptonate aldolase [K01626; EC 2.5.1.54]
* ECNIH4_13390: phospho-2-dehydro-3-deoxyheptonate aldolase [K01626; EC 2.5.1.54]
* ECNIH4_12765: PhzF family phenazine biosynthesis protein [K06998; EC 5.3.3.17]
* ECNIH4_03770: sensor protein QseC [K07645; EC 2.7.13.3]
* ECNIH4_03775: transcriptional regulator [K07666]
* ECNIH4_06120: histidine kinase [K07711; EC 2.7.13.3]
* ECNIH4_06130: response regulator GlrR [K07715]
* ECNIH4_08995: transcriptional regulator [K02403]
* ECNIH4_09000: transcriptional regulator [K02402]
* ECNIH4_16155: transcriptional regulator [K07667]
* ECNIH4_08610: LuxR family transcriptional regulator [K07782]
* ECNIH4_03435: autoinducer 2-binding protein lsrB [K10555]
* ECNIH4_03430: autoinducer 2 import system permease LsrD [K10557]
* ECNIH4_03420: ABC transporter ATP-binding protein [K10558]
* ECNIH4_03410: autoinducer kinase [K11216; EC 2.7.1.189]
* ECNIH4_03415: transcriptional regulator LsrR [K11531]
* ECNIH4_03440: autoinducer 2 aldolase [K08321; EC 2.3.1.245]
* ECNIH4_03445: autoinducer-2 (AI-2) modifying protein LsrG [K11530; EC 5.3.1.32]
* ECNIH4_08895: conjugal transfer protein TrbB [K20527; EC 7.4.2.8]
* ECNIH4_08900: conjugal transfer protein TrbC [K20528]
* ECNIH4_08905: conjugal transfer protein TrbD [K20529]
* ECNIH4_08910: conjugal transfer protein TrbE [K20530; EC 7.4.2.8]
* ECNIH4_08915: conjugal transfer protein TrbJ [K20266]
* ECNIH4_08925: conjugal transfer protein TrbL [K07344]
* ECNIH4_08930: conjugal transfer protein TrbF [K20531]
* ECNIH4_08935: conjugal transfer protein TrbG [K20532]
* ECNIH4_08940: conjugal transfer protein TrbI [K20533]
* ECNIH4_11075: spermidine/putrescine ABC transporter substrate-binding protein [K02055]
* ECNIH4_11090: spermidine/putrescine ABC transporter permease [K02053]
* ECNIH4_11085: spermidine/putrescine ABC transporter permease [K02054]
* ECNIH4_11080: polyamine ABC transporter ATP-binding protein [K02052]
* ECNIH4_08680: amino acid ABC transporter substrate-binding protein [K01999]
* ECNIH4_21410: leucine ABC transporter substrate-binding protein [K01999]
* ECNIH4_21430: leucine ABC transporter substrate-binding protein [K01999]
* ECNIH4_08675: branched-chain amino acid transporter permease subunit LivH [K01997]
* ECNIH4_21405: branched-chain amino acid transporter permease subunit LivH [K01997]
* livM (ECNIH4_21400): leucine/isoleucine/valine transporter permease subunit [K01998]
* ECNIH4_08670: branched-chain amino acid ABC transporter permease [K01998]
* ECNIH4_08665: ABC transporter [K01995]
* livG (ECNIH4_21395): leucine/isoleucine/valine transporter ATP-binding subunit [K01995]
* livF (ECNIH4_21390): leucine/isoleucine/valine transporter ATP-binding subunit [K01996]
* ECNIH4_08660: ABC transporter ATP-binding protein [K01996]
* rcsA (ECNIH4_08470): capsule biosynthesis protein CapA [K07781]
* ECNIH4_10645: enoyl-CoA hydratase [K13816]
* ECNIH4_10650: RNase II stability modulator [K14051; EC 3.1.4.52]
* ECNIH4_05500: adhesin [K20276]
* ECNIH4_12080: type 1 secretion target domain-containng protein [K20276]
* ECNIH4_09555: long-chain fatty acid--CoA ligase [K01897; EC 6.2.1.3]
* ECNIH4_02040: Crp/Fnr family transcriptional regulator [K10914]
* ECNIH4_21295: zinc uptake transcriptional repressor [K09823]
* ribA (ECNIH4_10600): GTP cyclohydrolase [K01497; EC 3.5.4.25]
* ribD (ECNIH4_17690): 5-amino-6-(5-phosphoribosylamino)uracil reductase [K11752; EC 3.5.4.26, 1.1.1.193]
* ECNIH4_11135: membrane protein [K09936]
* ECNIH4_12170: hypothetical protein [K09936]
* ECNIH4_12175: membrane protein [K09936]
* ECNIH4_12125: transporter [K18139]
* ECNIH4_10165: peptide ABC transporter substrate-binding protein [K15580]
* ECNIH4_14720: peptide ABC transporter substrate-binding protein [K15580]
* ECNIH4_10845: peptide ABC transporter substrate-binding protein [K15580]
* oppB (ECNIH4_10170): oligopeptide transporter permease [K15581]
* ECNIH4_10175: peptide ABC transporter permease [K15582]
* oppD (ECNIH4_10180): oligopeptide transporter ATP-binding component [K15583]
* ECNIH4_10185: peptide ABC transporter ATP-binding protein [K10823]
* ECNIH4_11440: peptide ABC transporter substrate-binding protein [K02035]
* ECNIH4_16740: ABC transporter substrate-binding protein [K02035]
* ECNIH4_18435: ABC transporter substrate-binding protein [K02035]
* ECNIH4_11435: peptide ABC transporter permease [K02033]
* ECNIH4_16745: peptide ABC transporter permease [K02033]
* ECNIH4_18430: peptide ABC transporter [K02033]
* ECNIH4_11430: D-ala-D-ala transporter subunit [K02034]
* ECNIH4_16750: peptide ABC transporter permease [K02034]
* ECNIH4_18425: diguanylate cyclase [K02034]
* ECNIH4_11425: peptide ABC transporter substrate-binding protein [K02031]
* ECNIH4_16755: peptide ABC transporter ATP-binding protein [K02031]
* dppD (ECNIH4_18445): peptide ABC transporter ATP-binding protein [K02031]
* ECNIH4_18440: peptide ABC transporter ATPase [K02032]
* ECNIH4_11420: peptide ABC transporter ATP-binding protein [K02032]
* ECNIH4_16760: peptide ABC transporter ATP-binding protein [K02032]
* ECNIH4_00220: membrane protein insertase [K03217]
* secE (ECNIH4_01170): preprotein translocase subunit SecE [K03073]
* secG (ECNIH4_03045): preprotein translocase subunit SecG [K03075]
* secY (ECNIH4_02375): preprotein translocase subunit SecY [K03076]
* yajC (ECNIH4_17730): preprotein translocase subunit YajC [K03210]
* secA (ECNIH4_19100): preprotein translocase subunit SecA [K03070; EC 7.4.2.8]
* ECNIH4_21460: cell division protein FtsY [K03110]
* ECNIH4_00840: preprotein translocase subunit SecB [K03071]
* ECNIH4_05645: signal recognition particle [K03106; EC 3.6.5.4]
